One subsystem of output_pathwaytools_LF82 (PaulineGHG/aucomana), a genome-scale metabolic model of an organism or community that the file does not name: 8 reactions and 9 genes.

1. acetylornithine/succinyldiaminopimelate aminotransferase
   2-oxoglutarate + N-acetyl-L-ornithine ⇌ N-acetyl-L-glutamate 5-semialdehyde + L-glutamate  (cytosol)
   Genes: LF82_0119

2. N-acetyl-gamma-glutamyl-phosphate reductase
   N-acetyl-L-glutamate 5-semialdehyde + NADP+ + phosphate ⇌ H+ + N-acetylglutamyl-phosphate + NADPH  (cytosol)
   Genes: LF82_0118

3. acetylglutamate kinase
   N-acetyl-L-glutamate + ATP ⇌ N-acetylglutamyl-phosphate + ADP  (cytosol)
   Genes: LF82_0117

4. Amino-acid acetyltransferase
   L-glutamate + acetyl-CoA ⇌ H+ + N-acetyl-L-glutamate + CoA  (cytosol)
   Genes: LF82_0116

5. Carbamoyl-phosphate synthase
   2 ATP + hydrogencarbonate + L-glutamine + H2O → L-glutamate + carbamoyl phosphate + 2 ADP + phosphate + 2 H+  (cytosol)
   Genes: (LF82_0265) or (LF82_0266)

6. Ornithine carbamoyltransferase chain I (EC213 3)
   L-ornithine + carbamoyl phosphate ⇌ H+ + L-citrulline + phosphate  (cytosol)
   Genes: LF82_0123

7. Argininosuccinate synthase
   L-aspartate + ATP + L-citrulline → H+ + L-arginino-succinate + diphosphate + AMP  (cytosol)
   Genes: LF82_0121

8. Argininosuccinate lyase
   L-arginino-succinate ⇌ fumarate + L-arginine  (cytosol)
   Genes: LF82_0122

Subsystem: L-arginine biosynthesis II (acetyl cycle)